Pathway: 2-Oxocarboxylic acid metabolism - Chromobacterium sp. ATCC 53434
KEGG pathway chro01210
Organism: Chromobacterium sp. ATCC 53434 (Prokaryotes > Bacteria > Betaproteobacteria > Chromobacterium)
Derived from the reference map by orthology, which does not show that the pathway is active here.
Class: Pathway map

[Valine/isoleucine biosynthesis, pyruvate => valine / 2-oxobutanoate => isoleucine (module M00019, complete in this genome)]
(1) Pyruvate => (S)-2-Acetolactate. (S)-2-Acetolactate + CO2 <=> 2 Pyruvate (R00226, EC 2.2.1.6). Catalysed by acetolactate synthase I/II/III large subunit: CXB49_01915, ilvB (CXB49_22650); acetolactate synthase I/III small subunit: CXB49_22655.
(2) (S)-2-Acetolactate <=> 3-Hydroxy-3-methyl-2-oxobutanoic acid (R05071, EC 1.1.1.86). Catalysed by ketol-acid reductoisomerase: CXB49_22660.
(3) 3-Hydroxy-3-methyl-2-oxobutanoic acid => (R)-2,3-Dihydroxy-3-methylbutanoate. (R)-2,3-Dihydroxy-3-methylbutanoate + NADP+ <=> 3-Hydroxy-3-methyl-2-oxobutanoic acid + NADPH + H+ (R04440, EC 1.1.1.86). Catalysed by ketol-acid reductoisomerase: CXB49_22660.
* Alternative to steps 2-3: (S)-2-Acetolactate => (R)-2,3-Dihydroxy-3-methylbutanoate. (R)-2,3-Dihydroxy-3-methylbutanoate + NADP+ <=> (S)-2-Acetolactate + NADPH + H+ (R04439, EC 1.1.1.86). Catalysed by ketol-acid reductoisomerase: CXB49_22660.
(4) (R)-2,3-Dihydroxy-3-methylbutanoate => 3-Methyl-2-oxobutanoic acid. (R)-2,3-Dihydroxy-3-methylbutanoate <=> 3-Methyl-2-oxobutanoic acid + H2O (R04441, EC 4.2.1.9). Catalysed by dihydroxy-acid dehydratase: CXB49_15925.
(5) 3-Methyl-2-oxobutanoic acid <=> L-Valine. L-Valine + 2-Oxoglutarate <=> 3-Methyl-2-oxobutanoic acid + L-Glutamate (R01214, EC 2.6.1.42). Catalysed by branched-chain amino acid aminotransferase: CXB49_12095.
(6) New starting compound: 2-Oxobutanoate => (S)-2-Aceto-2-hydroxybutanoate. Pyruvate + 2-Oxobutanoate <=> (S)-2-Aceto-2-hydroxybutanoate + CO2 (R08648, EC 2.2.1.6). Catalysed by acetolactate synthase I/II/III large subunit: CXB49_01915, ilvB; acetolactate synthase I/III small subunit: CXB49_22655.
(7) (S)-2-Aceto-2-hydroxybutanoate <=> (R)-3-Hydroxy-3-methyl-2-oxopentanoate (R05069, EC 1.1.1.86). Catalysed by ketol-acid reductoisomerase: CXB49_22660.
(8) (R)-3-Hydroxy-3-methyl-2-oxopentanoate => (R)-2,3-Dihydroxy-3-methylpentanoate. (R)-2,3-Dihydroxy-3-methylpentanoate + NADP+ <=> (R)-3-Hydroxy-3-methyl-2-oxopentanoate + NADPH + H+ (R05068, EC 1.1.1.86). Catalysed by ketol-acid reductoisomerase: CXB49_22660.
(9) (R)-2,3-Dihydroxy-3-methylpentanoate => (S)-3-Methyl-2-oxopentanoic acid. (R)-2,3-Dihydroxy-3-methylpentanoate <=> (S)-3-Methyl-2-oxopentanoic acid + H2O (R05070, EC 4.2.1.9). Catalysed by dihydroxy-acid dehydratase: CXB49_15925.
(10) (S)-3-Methyl-2-oxopentanoic acid <=> L-Isoleucine. L-Isoleucine + 2-Oxoglutarate <=> (S)-3-Methyl-2-oxopentanoic acid + L-Glutamate (R02199, EC 2.6.1.42). Catalysed by branched-chain amino acid aminotransferase: CXB49_12095.

[Citrate cycle, first carbon oxidation, oxaloacetate => 2-oxoglutarate (module M00010, complete in this genome)]
(1) Oxaloacetate + Acetyl-CoA => Citrate. Citrate + CoA <=> Acetyl-CoA + H2O + Oxaloacetate (R00351, EC 2.3.3.1, 2.3.3.5). Catalysed by citrate synthase: gltA (CXB49_16835); 2-methylcitrate synthase: CXB49_12295.
(2) Citrate => Isocitrate. Citrate <=> cis-Aconitate + H2O (R01325, EC 4.2.1.3). Catalysed by aconitate hydratase 2 / 2-methylisocitrate dehydratase: acnB (CXB49_09640); aconitate hydratase A / 2-methylisocitrate dehydratase: acnA (CXB49_16555). Then: Isocitrate <=> cis-Aconitate + H2O (R01900, EC 4.2.1.3). Catalysed by aconitate hydratase 2 / 2-methylisocitrate dehydratase: acnB; aconitate hydratase A / 2-methylisocitrate dehydratase: acnA. Alternatively: Citrate <=> Isocitrate (R01324, EC 4.2.1.3). Catalysed by aconitate hydratase 2 / 2-methylisocitrate dehydratase: acnB; aconitate hydratase A / 2-methylisocitrate dehydratase: acnA.
(3) Isocitrate => 2-Oxoglutarate. Isocitrate + NADP+ <=> Oxalosuccinate + NADPH + H+ (R01899, EC 1.1.1.42). Catalysed by isocitrate dehydrogenase: CXB49_03075. Then: Oxalosuccinate <=> 2-Oxoglutarate + CO2 (R00268, EC 1.1.1.42). Catalysed by isocitrate dehydrogenase: CXB49_03075. Alternatively: Isocitrate + NADP+ <=> 2-Oxoglutarate + CO2 + NADPH + H+ (R00267, EC 1.1.1.42). Catalysed by isocitrate dehydrogenase: CXB49_03075.

[Leucine biosynthesis, 2-oxoisovalerate => 2-oxoisocaproate (module M00432, complete in this genome)]
(1) 3-Methyl-2-oxobutanoic acid + Acetyl-CoA => alpha-Isopropylmalate. alpha-Isopropylmalate + CoA <=> Acetyl-CoA + 3-Methyl-2-oxobutanoic acid + H2O (R01213, EC 2.3.3.13). Catalysed by 2-isopropylmalate synthase: CXB49_22705.
(2) alpha-Isopropylmalate => (2R,3S)-3-Isopropylmalate. alpha-Isopropylmalate <=> 2-Isopropylmaleate + H2O (R03968, EC 4.2.1.33). Catalysed by 3-isopropylmalate/(R)-2-methylmalate dehydratase large subunit: leuC (CXB49_07830), leuC (CXB49_11815); 3-isopropylmalate/(R)-2-methylmalate dehydratase small subunit: leuD (CXB49_07840), leuD (CXB49_11820). Then: (2R,3S)-3-Isopropylmalate <=> 2-Isopropylmaleate + H2O (R04001, EC 4.2.1.33). Catalysed by 3-isopropylmalate/(R)-2-methylmalate dehydratase large subunit: leuC; 3-isopropylmalate/(R)-2-methylmalate dehydratase small subunit: leuD.
(3) (2R,3S)-3-Isopropylmalate => 4-Methyl-2-oxopentanoate. (2R,3S)-3-Isopropylmalate + NAD+ <=> (2S)-2-Isopropyl-3-oxosuccinate + NADH + H+ (R04426, EC 1.1.1.85). Catalysed by 3-isopropylmalate dehydrogenase: leuB (CXB49_07855). Then: 4-Methyl-2-oxopentanoate + CO2 <=> (2S)-2-Isopropyl-3-oxosuccinate (R01652). Non-enzymatic.

[Ornithine biosynthesis, glutamate => ornithine (module M00028, partly present)]
(1) L-Glutamate => N-Acetyl-L-glutamate. Acetyl-CoA + L-Glutamate <=> CoA + N-Acetyl-L-glutamate (R00259, EC 2.3.1.1). Catalysed by glutamate N-acetyltransferase / amino-acid N-acetyltransferase: argJ (CXB49_22160); amino-acid N-acetyltransferase: CXB49_04805.
(2) N-Acetyl-L-glutamate => N-Acetyl-L-glutamate 5-phosphate. ATP + N-Acetyl-L-glutamate <=> ADP + N-Acetyl-L-glutamate 5-phosphate (R02649, EC 2.7.2.8). Catalysed by acetylglutamate kinase: argB (CXB49_01740).
(3) N-Acetyl-L-glutamate 5-phosphate => N-Acetyl-L-glutamate 5-semialdehyde. N-Acetyl-L-glutamate 5-semialdehyde + Orthophosphate + NADP+ <=> N-Acetyl-L-glutamate 5-phosphate + NADPH + H+ (R03443, EC 1.2.1.38). Catalysed by N-acetyl-gamma-glutamyl-phosphate reductase: CXB49_02940.
(4) N-Acetyl-L-glutamate 5-semialdehyde => N-Acetylornithine. Reaction R02283. No gene is listed for this step.
(5) N-Acetylornithine => L-Ornithine. N-Acetylornithine + H2O <=> Acetate + L-Ornithine (R00669, EC 3.5.1.16). Catalysed by acetylornithine deacetylase: argE (CXB49_10115). Alternatively: N-Acetylornithine + L-Glutamate <=> L-Ornithine + N-Acetyl-L-glutamate (R02282, EC 2.3.1.35). Catalysed by glutamate N-acetyltransferase / amino-acid N-acetyltransferase: argJ.

[Ectoine biosynthesis, aspartate => ectoine (module M00033, partly present)]
(1) L-Aspartate => 4-Phospho-L-aspartate. ATP + L-Aspartate <=> ADP + 4-Phospho-L-aspartate (R00480, EC 2.7.2.4). Catalysed by aspartate kinase: CXB49_17165.
(2) 4-Phospho-L-aspartate => L-Aspartate 4-semialdehyde. L-Aspartate 4-semialdehyde + Orthophosphate + NADP+ <=> 4-Phospho-L-aspartate + NADPH + H+ (R02291, EC 1.2.1.11). Catalysed by aspartate-semialdehyde dehydrogenase: asd (CXB49_07870), CXB49_07875.
(3) L-Aspartate 4-semialdehyde => L-2,4-Diaminobutanoate. L-Glutamate + L-Aspartate 4-semialdehyde <=> 2-Oxoglutarate + L-2,4-Diaminobutanoate (R06977, EC 2.6.1.76). Catalysed by diaminobutyrate-2-oxoglutarate transaminase: CXB49_11440.
(4) L-2,4-Diaminobutanoate => N(gamma)-Acetyldiaminobutyrate. Reaction R06978. No gene is listed for this step.
(5) N(gamma)-Acetyldiaminobutyrate => Ectoine. Reaction R06979. No gene is listed for this step.

[Isoleucine biosynthesis, pyruvate => 2-oxobutanoate (module M00535, partly present)]
(1) Pyruvate => (R)-2-Methylmalate. Reaction R07399. No gene is listed for this step.
(2) (R)-2-Methylmalate => 2-Methylmaleate. (R)-2-Methylmalate <=> 2-Methylmaleate + H2O (R03896, EC 4.2.1.35). Catalysed by 3-isopropylmalate/(R)-2-methylmalate dehydratase large subunit: leuC; 3-isopropylmalate/(R)-2-methylmalate dehydratase small subunit: leuD.
(3) 2-Methylmaleate => D-erythro-3-Methylmalate. 2-Methylmaleate + H2O <=> D-erythro-3-Methylmalate (R03898, EC 4.2.1.35). Catalysed by 3-isopropylmalate/(R)-2-methylmalate dehydratase large subunit: leuC; 3-isopropylmalate/(R)-2-methylmalate dehydratase small subunit: leuD.
(4) D-erythro-3-Methylmalate => 2-Oxobutanoate. 2-Oxobutanoate + CO2 + NADH + H+ <=> D-erythro-3-Methylmalate + NAD+ (R00994, EC 1.1.1.85). Catalysed by 3-isopropylmalate dehydrogenase: leuB.

[Further reactions]
* 2-Oxoglutarate <=> L-Glutamate. L-Alanine + 2-Oxoglutarate <=> Pyruvate + L-Glutamate (R00258, EC 2.6.1.2). Catalysed by alanine-synthesizing transaminase: CXB49_17280.
* 2-Oxoglutarate => Succinyl-CoA. 2-Oxoglutarate + CoA + NAD+ <=> Succinyl-CoA + CO2 + NADH + H+ (R08549, EC 1.2.1.105). Catalysed by 2-oxoglutarate dehydrogenase E1 component: sucA (CXB49_16830); dihydrolipoyl dehydrogenase: CXB49_08830, lpdA (CXB49_16815), lpdA (CXB49_22395); 2-oxoglutarate dehydrogenase E2 component (dihydrolipoamide succinyltransferase): CXB49_16825.
* 2-Oxoadipate => Glutaryl-CoA. 2-Oxoadipate + CoA + NAD+ <=> Glutaryl-CoA + CO2 + NADH + H+ (R01933, EC 1.2.1.-). Catalysed by dihydrolipoyl dehydrogenase: CXB49_08830, lpdA; 2-oxoglutarate dehydrogenase E2 component (dihydrolipoamide succinyltransferase): CXB49_16825.
* Pyruvate => Acetyl-CoA. Pyruvate + CoA + NAD+ <=> Acetyl-CoA + CO2 + NADH + H+ (R00209, EC 1.2.1.104). Catalysed by pyruvate dehydrogenase E1 component: aceE (CXB49_22385); dihydrolipoyl dehydrogenase: CXB49_08830, lpdA; pyruvate dehydrogenase E2 component (dihydrolipoyllysine-residue acetyltransferase): aceF (CXB49_22390).
* 3-Methyl-2-oxobutanoic acid => 2-Methylpropanoyl-CoA. 3-Methyl-2-oxobutanoic acid + CoA + NAD+ <=> 2-Methylpropanoyl-CoA + CO2 + NADH + H+ (R01210, EC 1.2.1.25). Catalysed by dihydrolipoyl dehydrogenase: CXB49_08830, lpdA.
* 2-Oxobutanoate <=> (S)-2-Aminobutanoate. (S)-2-Aminobutanoate + 2-Oxoglutarate <=> 2-Oxobutanoate + L-Glutamate (R10991, EC 2.6.1.42). Catalysed by branched-chain amino acid aminotransferase: CXB49_12095.
* (S)-3-Methyl-2-oxopentanoic acid => (S)-2-Methylbutanoyl-CoA. (S)-3-Methyl-2-oxopentanoic acid + CoA + NAD+ <=> (S)-2-Methylbutanoyl-CoA + CO2 + NADH + H+ (R03171, EC 1.2.1.25). Catalysed by dihydrolipoyl dehydrogenase: CXB49_08830, lpdA.
* alpha-Isopropylmalate => (2R,3S)-3-Isopropylmalate. (2R,3S)-3-Isopropylmalate <=> alpha-Isopropylmalate (R10170, EC 4.2.1.33). Catalysed by 3-isopropylmalate/(R)-2-methylmalate dehydratase large subunit: leuC; 3-isopropylmalate/(R)-2-methylmalate dehydratase small subunit: leuD.
* (2R,3S)-3-Isopropylmalate => 4-Methyl-2-oxopentanoate. (2R,3S)-3-Isopropylmalate + NAD+ <=> 4-Methyl-2-oxopentanoate + CO2 + NADH + H+ (R10052, EC 1.1.1.85). Catalysed by 3-isopropylmalate dehydrogenase: leuB.
* 4-Methyl-2-oxopentanoate <=> L-Leucine. L-Leucine + 2-Oxoglutarate <=> 4-Methyl-2-oxopentanoate + L-Glutamate (R01090, EC 2.6.1.42). Catalysed by branched-chain amino acid aminotransferase: CXB49_12095.
* 4-Methyl-2-oxopentanoate => 3-Methylbutanoyl-CoA. 4-Methyl-2-oxopentanoate + CoA + NAD+ <=> 3-Methylbutanoyl-CoA + CO2 + NADH + H+ (R01651, EC 1.2.1.25). Catalysed by dihydrolipoyl dehydrogenase: CXB49_08830, lpdA.
* 2-(2'-Methylthio)ethylmalic acid <=> 3-(2'-Methylthio)ethylmalic acid (R08620, EC 4.2.1.170). Catalysed by 3-isopropylmalate/(R)-2-methylmalate dehydratase large subunit: leuC.
* Links 2-Oxo-5-methylthiopentanoic acid and Homomethionine. 2-Oxo-5-methylthiopentanoic acid + L-Amino acid <=> Homomethionine + 2-Oxo acid (R08622, EC 2.6.1.-). Catalysed by branched-chain amino acid aminotransferase: CXB49_12095.
* 2-(3'-Methylthio)propylmalic acid <=> 3-(3'-Methylthio)propylmalic acid (R08624, EC 4.2.1.170). Catalysed by 3-isopropylmalate/(R)-2-methylmalate dehydratase large subunit: leuC.
* Links 2-Oxo-6-methylthiohexanoic acid and Dihomomethionine. 2-Oxo-6-methylthiohexanoic acid + L-Amino acid <=> Dihomomethionine + 2-Oxo acid (R08626, EC 2.6.1.-). Catalysed by branched-chain amino acid aminotransferase: CXB49_12095.
* 2-(4'-Methylthio)butylmalic acid <=> 3-(4'-Methylthio)butylmalic acid (R08628, EC 4.2.1.170). Catalysed by 3-isopropylmalate/(R)-2-methylmalate dehydratase large subunit: leuC.
* 2-(5'-Methylthio)pentylmalic acid <=> 3-(5'-Methylthio)pentylmalic acid (R08634, EC 4.2.1.170). Catalysed by 3-isopropylmalate/(R)-2-methylmalate dehydratase large subunit: leuC.
* 2-(6'-Methylthio)hexylmalic acid <=> 3-(6'-Methylthio)hexylmalic acid (R08641, EC 4.2.1.170). Catalysed by 3-isopropylmalate/(R)-2-methylmalate dehydratase large subunit: leuC.
* 2-(7'-Methylthio)heptylmalic acid <=> 3-(7'-Methylthio)heptylmalic acid (R08645, EC 4.2.1.170). Catalysed by 3-isopropylmalate/(R)-2-methylmalate dehydratase large subunit: leuC.

[Modules complete in this genome]
* Valine/isoleucine biosynthesis, pyruvate => valine / 2-oxobutanoate => isoleucine (M00019)
* Citrate cycle, first carbon oxidation, oxaloacetate => 2-oxoglutarate (M00010)
* Citrate cycle, second carbon oxidation, 2-oxoglutarate => oxaloacetate (M00011)
* Leucine biosynthesis, 2-oxoisovalerate => 2-oxoisocaproate (M00432)
* Pyruvate oxidation, pyruvate => acetyl-CoA (M00307)
